One subsystem of AGORA2 Streptococcus mutans U2B, a genome-scale metabolic model of Streptococcus mutans U2B, version 2.01: 4 reactions and 2 genes.

1. CMP-N-acetylneuraminate:alpha-N-acetylneuraminyl-2,3-beta-D-galactoside alpha-2,8-N-acetylneuraminyltransferase
   CMP-N-acetyl-beta-neuraminate(2-) + alpha-N-acetylneuraminosyl-(2->3)-beta-D-galactosyl-(1->4)-beta-D-glucosylceramide(1-) ⇌ CMP + GD3 + H+  (cytosol)
   Genes: SMU101_RS08165

2. CMP-N-acetylneuraminate:alpha-N-acetylneuraminyl-2,3-beta-D-galactoside alpha-2,8-N-acetylneuraminyltransferase
   alpha-N-Acetylneuraminyl-2,3-beta-D-galactosyl-R + CMP-N-acetyl-beta-neuraminate(2-) ⇌ alpha-N-Acetylneuraminyl-2,8-alpha-N-acetylneuraminyl-2,3-beta-D- galactosyl-R + CMP + H+  (cytosol)
   Genes: SMU101_RS08165

3. Acylneuraminyl hydrolase
   N-acetylneuraminate + GT1b ⇌ GQ1 + H2O  (cytosol)
   Genes: SMU101_RS04510

4. Acylneuraminyl hydrolase
   N-acetylneuraminate + D-galactosyl-N-acylsphingosine + H+ ⇌ N-Acetylneuraminyl-Galactosylceramide + H2O  (cytosol)
   Genes: SMU101_RS04510

Genes: SMU101_RS08165, SMU101_RS04510

Subsystem: N-glycan degradation